Fatty acid ester pathway in Saccharomyces cerevisiae S288C
Subsystem of The Consensus Genome-Scale Metabolic Model of Yeast (hongzhonglu/digital_cell_course), a genome-scale metabolic model of Saccharomyces cerevisiae S288C. It holds 25 reactions and 25 genes.

- ethanol + hexanoyl-CoA <-> coenzyme A + ethyl hexanoate in the mitochondrion. alcohol acyltransferase (hexanoyl-CoA) (EC 2.3.1.84), encoded by EHT1 [YBR177C] or EEB1 [YPL095C]. added for FA ester pathways (PR #190)
- ethanol + octanoyl-CoA <-> coenzyme A + ethyl octanoate in the mitochondrion. alcohol acyltransferase (octanoyl-CoA) (EC 2.3.1.84), encoded by EHT1 [YBR177C] or EEB1 [YPL095C]. added for FA ester pathways (PR #190)
- ethanol + butanoyl-CoA <-> coenzyme A + ethyl butanoate in the mitochondrion. alcohol acyltransferase (butyryl-CoA) (EC 2.3.1.84), encoded by EHT1 [YBR177C] or EEB1 [YPL095C]. added for FA ester pathways (PR #190)
- acetyl-CoA + hexanol <-> coenzyme A + hexyl acetate in the mitochondrion. alcohol acetyltransferase (hexanol) (EC 2.3.1.84), encoded by ATF2 [YGR177C] or ATF1 [YOR377W] or EAT1 [YGR015C]. added for FA ester pathways (PR #190)
- ethanol + decanoyl-CoA <-> coenzyme A + ethyl decanoate in the mitochondrion. alcohol acyltransferase (decanoyl-CoA) (EC 2.3.1.84), encoded by EHT1 [YBR177C] or EEB1 [YPL095C]. added for FA ester pathways (PR #190)
- 2-oxobutanoate + H+ -> carbon dioxide + propanal in the cytoplasm. pyruvate decarboxylase (aldedyde-forming) (EC 4.1.1.1), encoded by PDC6 [YGR087C] or PDC1 [YLR044C] or PDC5 [YLR134W]. added for FA ester pathways (PR #190)
- H+ + NADH + propanal -> NAD + propanol in the cytoplasm. aldehyde dehydrogenase (1-propanol, NAD) (EC 1.1.1.-, 1.1.1.1, 1.1.1.284), encoded by ADH5 [YBR145W] or SFA1 [YDL168W] or ADH1 [YOL086C]. added for FA ester pathways (PR #190)
- acetyl-CoA + propanol -> coenzyme A + propyl acetate in the cytoplasm. alcohol acetyltransferase (propanol) (EC 2.3.1.84), encoded by ATF2 [YGR177C] or ATF1 [YOR377W] or EAT1 [YGR015C]. added for FA ester pathways (PR #190)
- H+ + NADPH + propanal -> NADP(+) + propanol in the cytoplasm. aldehyde dehydrogenase (1-propanol, NADP) (EC 1.1.1.-, 1.1.1.2), encoded by ADH7 [YCR105W] or YPR1 [YDR368W] or ADH6 [YMR318C]. added for FA ester pathways (PR #190)
- H2O + NAD + propanal <-> H+ + NADH + propionate in the cytoplasm. aldehyde dehydrogenase (EC 1.2.1.5), encoded by ALD2 [YMR170C] or ALD3 [YMR169C] or ALD4 [YOR374W]. added for FA ester pathways (PR #190)
- H+ + NADH + propanal -> NAD + propanol in the mitochondrion. aldehyde dehydrogenase (1-propanol, NAD) (EC 1.1.1.1), encoded by ADH4 [YGL256W] or ADH3 [YMR083W]. added for FA ester pathways (PR #190)
- 4-methylthio-2-oxobutanoate + H+ <-> carbon dioxide + methional in the cytoplasm. 2-oxo acid decarboxylase (EC 4.1.1.1), encoded by ARO9 [YHR137W]. added for FA ester pathways (PR #190)
- H+ + NADH + methional -> NAD + methionol in the cytoplasm. aldehyde dehydrogenase (methionol, NAD) (EC 1.1.1.-, 1.1.1.1, 1.1.1.284), encoded by ADH5 [YBR145W] or SFA1 [YDL168W] or ADH1 [YOL086C]. added for FA ester pathways (PR #190)
- acetyl-CoA + methionol -> coenzyme A + methionyl acetate in the cytoplasm. alcohol acetyltransferase (methionol) (EC 2.3.1.84), encoded by ATF2 [YGR177C] or ATF1 [YOR377W] or EAT1 [YGR015C]. added for FA ester pathways (PR #190)
- H+ + NADPH + methional -> NADP(+) + methionol in the cytoplasm. aldehyde dehydrogenase (methionol, NADP) (EC 1.1.1.-, 1.1.1.2), encoded by ADH7 [YCR105W] or YPR1 [YDR368W] or ADH6 [YMR318C]. added for FA ester pathways (PR #190)
- H+ + NADH + methional -> NAD + methionol in the mitochondrion. aldehyde dehydrogenase (methionol, NAD) (EC 1.1.1.1), encoded by ADH4 [YGL256W] or ADH3 [YMR083W]. added for FA ester pathways (PR #190)
- 3-(4-hydroxyphenyl)pyruvate + H+ -> carbon dioxide + (4-hydroxyphenyl)acetaldehyde in the cytoplasm. pyruvate decarboxylase (hydroxy-phenyl) (EC 4.1.1.1), encoded by PDC6 [YGR087C] or PDC1 [YLR044C] or PDC5 [YLR134W]. added for FA ester pathways (PR #190)
- H+ + NADH + (4-hydroxyphenyl)acetaldehyde -> NAD + tyrosol in the cytoplasm. aldehyde dehydrogenase (tyrosol, NAD) (EC 1.1.1.-, 1.1.1.1, 1.1.1.284), encoded by ADH5 [YBR145W] or SFA1 [YDL168W] or ADH1 [YOL086C]. added for FA ester pathways (PR #190)
- acetyl-CoA + tyrosol -> coenzyme A + tyrosyl acetate in the cytoplasm. alcohol acetyltransferase (tyrosol) (EC 2.3.1.84), encoded by ATF2 [YGR177C] or ATF1 [YOR377W] or EAT1 [YGR015C]. added for FA ester pathways (PR #190)
- H+ + NADPH + (4-hydroxyphenyl)acetaldehyde -> NADP(+) + tyrosol in the cytoplasm. aldehyde dehydrogenase (tyrosol, NADP) (EC 1.1.1.-, 1.1.1.2), encoded by ADH7 [YCR105W] or YPR1 [YDR368W] or ADH6 [YMR318C]. added for FA ester pathways (PR #190)
- H+ + NADH + (4-hydroxyphenyl)acetaldehyde -> NAD + tyrosol in the mitochondrion. aldehyde dehydrogenase (tyrosol, NAD) (EC 1.1.1.1), encoded by ADH4 [YGL256W] or ADH3 [YMR083W]. added for FA ester pathways (PR #190)
- ATP + coenzyme A + propionate <-> AMP + diphosphate + propionyl-CoA in the peroxisome. short-chain-fatty-acid-CoA ligase (propionate) (EC 6.2.1.3), encoded by FAA1 [YOR317W] or FAA2 [YER015W] or FAA3 [YIL009W] or FAA4 [YMR246W]. added for FA ester pathways (PR #190)
- ethanol + propionyl-CoA <-> coenzyme A + ethyl propionate in the mitochondrion. alcohol acyltransferase (propionyl-CoA) (EC 2.3.1.84), encoded by EHT1 [YBR177C] or EEB1 [YPL095C]. added for FA ester pathways (PR #190)
- H2O + isobutyraldehyde + NAD <-> 2 H+ + NADH + isobutyrate in the cytoplasm. isobutyraldehyde dehydrogenase, c (EC 1.2.1.3), encoded by ALD4 [YOR374W] or ALD6 [YPL061W]. Volatile esters and polyphosphate curation (PR #337)
- 2-methylbutanal + H2O + NAD <-> 2 H+ + NADH + 2-methylbutyrate in the cytoplasm. 2-methylbutanal dehydrogenase, c (EC 1.2.1.3), encoded by ALD4 [YOR374W] or ALD6 [YPL061W]. Volatile esters and polyphosphate curation (PR #337)

Genes: EHT1, EEB1, ATF2, ATF1, EAT1, PDC6, PDC1, PDC5, ADH5, SFA1, ADH1, ADH4, ADH3, ADH7, YPR1, ADH6, ARO9, ALD2, ALD3, ALD4, FAA1, FAA2, FAA3, FAA4, ALD6